# Cardiolipin Biosynthesis CL(20:4(5Z,8Z,11Z,14Z)/20:2(11Z,14Z)/18:4(6Z,9Z,12Z,15Z)/14:0) (SMP0330034)

Organism: Mus musculus
Category: Metabolite Pathway / Metabolic

## Summary
Cardiolipin (CL) is an important component of the inner mitochondrial membrane where it constitutes about 20% of the total lipid composition. It is essential for the optimal function of numerous enzymes that are involved in mitochondrial energy metabolism (Wikipedia). Cardiolipin biosynthesis occurs mainly in the mitochondria, but there also exists an alternative synthesis route for CDP-diacylglycerol that takes place in the endoplasmic reticulum. This second route may supplement this pathway. All membrane-localized enzymes are coloured dark green in the image. First, dihydroxyacetone phosphate (or glycerone phosphate) from glycolysis is used by the cytosolic enzyme glycerol-3-phosphate dehydrogenase [NAD(+)] to synthesize sn-glycerol 3-phosphate. Second, the mitochondrial outer membrane enzyme glycerol-3-phosphate acyltransferase esterifies an acyl-group to the sn-1 position of sn-glycerol 3-phosphate to form 1-acyl-sn-glycerol 3-phosphate (lysophosphatidic acid or LPA). Third, the enzyme 1-acyl-sn-glycerol-3-phosphate acyltransferase converts LPA into phosphatidic acid (PA or 1,2-diacyl-sn-glycerol 3-phosphate) by esterifying an acyl-group to the sn-2 position of the glycerol backbone. PA is then transferred to the inner mitochondrial membrane to continue cardiolipin synthesis. Fourth, magnesium-dependent phosphatidate cytidylyltransferase catalyzes the conversion of PA into CDP-diacylglycerol. Fifth, CDP-diacylglycerol--glycerol-3-phosphate 3-phosphatidyltransferase synthesizes phosphatidylglycerophosphate (PGP). Sixth, phosphatidylglycerophosphatase and protein-tyrosine phosphatase dephosphorylates PGP to form phosphatidylglycerol (PG). Last, cardiolipin synthase catalyzes the synthesis of cardiolipin by transferring a phosphatidyl group from a second CDP-diacylglycerol to PG. It requires a divalent metal cation cofactor.

## References
PMID 3027100, PMID 3755721, PMID 3015943, PMID 1721057, PMID 16682971, PMID 16141072